AGORA2 Klebsiella pneumoniae UHKPC04: Cholesterol metabolism
Organism: Klebsiella pneumoniae UHKPC04
6 reactions and 11 genes.
Reactions are grouped by the subsystem they have in other AGORA2 strains.

- Dimethylallyl diphosphate + Isopentenyl diphosphate => Geranyl diphosphate + Diphosphate in the cytoplasm. Dimethylallyltranstransferase (EC 2.5.1.1), encoded by unknown gene and (HK33_RS23625 or WP_004144656.1) and (WP_002918380.1 or HK33_RS25490) and unknown gene.
- Geranyl diphosphate + Isopentenyl diphosphate => Farnesyl diphosphate + Diphosphate in the cytoplasm. Geranyltranstransferase (EC 2.5.1.10), encoded by (unknown gene and (HK33_RS23625 or WP_004144656.1) and (WP_002918380.1 or HK33_RS25490) and unknown gene) or HK33_RS23625 or WP_004144656.1.
- Farnesyl diphosphate + Isopentenyl diphosphate => 2-trans,6-trans,10-trans-geranylgeranyl diphosphate(3-) + Diphosphate in the cytoplasm. Farnesyltranstransferase (EC 2.5.1.29), encoded by HK33_RS25490 or WP_002918380.1.
- Farnesyl diphosphate + Isopentenyl diphosphate => Diphosphate + trans,trans,cis-Geranylgeranyl diphosphate in the cytoplasm. Farnesyltranstransferase (Trans, Trans, Cis-Geranylgeranyl Diphosphate-Generating) (EC 2.5.1.-), encoded by HK33_RS20305.
- H+ + NADH + O2 + squalene => (S)-2,3-epoxysqualene + H2O + NAD+ in the cytoplasm. Squalene epoxidase (nad[c]), encoded by WP_002882894.1 or WP_004151785.1 or WP_002907759.1 or WP_002907771.1.
- lanosterol => (S)-2,3-epoxysqualene in the cytoplasm. (S)-2,3-epoxysqualene synthase (EC 5.4.99.7), encoded by HK33_RS04240 or WP_004151233.1.

Genes: HK33_RS23625, WP_004144656.1, WP_002918380.1, HK33_RS25490, HK33_RS20305, WP_002882894.1, WP_004151785.1, WP_002907759.1, WP_002907771.1, HK33_RS04240, WP_004151233.1